One subsystem of iCBI676_SEED_model (TrinhLab/ctherm-gem), a genome-scale metabolic model of an organism or community that the file does not name: 7 reactions and 6 genes.
The model file names no subsystems; reactions are grouped by the subsystem or pathway that their identifiers have in BiGG, VMH, KEGG or MetaCyc, so a group may be only a fragment of its pathway.

1. Tetrahydrofolate L glutamate gamma ligase ADP forming, EC 6.3.2.17
   ATP + L-Glutamate + Tetrahydrofolate -> THF-L-glutamate + H+ + ADP + Phosphate  (cytosol_0)
   Genes: CLO1313_RS04435_CDS_1

2. Formate tetrahydrofolate ligase ADP forming, EC 6.3.4.3
   ATP + Tetrahydrofolate + Formate -> 10-Formyltetrahydrofolate + Phosphate + ADP  (cytosol_0)
   Genes: CLO1313_RS00160_CDS_1 or CLO1313_RS05155_CDS_1 or CLO1313_RS05160_CDS_1

3. 5 10 methylenetetrahydrofolate NADP plus oxidoreductase, EC 1.5.1.5
   NADP + 5-10-Methylenetetrahydrofolate -> 5-10-Methenyltetrahydrofolate + NADPH  (cytosol_0)
   Genes: CLO1313_RS05690_CDS_1

4. 5 10 Methenyltetrahydrofolate 5 hydrolase decyclizing, EC 1.5.1.15, 3.5.4.9
   5-10-Methenyltetrahydrofolate + H2O -> H+ + 10-Formyltetrahydrofolate  (cytosol_0)
   Genes: CLO1313_RS05690_CDS_1

5. dihydrofolate NADP plus oxidoreductase
   Dihydrofolate + NADP -> NADPH + H+ + Folate  (cytosol_0)
   Genes: CLO1313_RS05255_CDS_1

6. 2 Amino 4 hydroxy 6 erythro 1 2 3 trihydroxypropyl dihydropteridine triphosphate phosphohydrolase alkaline optimum, EC 3.1.3.1
   3 H2O + 7,8-Dihydroneopterin 3'-triphosphate -> 3 Phosphate + 3 H+ + Dihydroneopterin  (cytosol_0)
   Genes: unknown gene

7. glycolaldehyde NAD plus oxidoreductase, EC 1.2.1.21
   NAD + H2O + Glycolaldehyde -> Glycolate + 2 H+ + NADH  (cytosol_0)
   Genes: unknown gene

Genes: CLO1313_RS04435_CDS_1, CLO1313_RS00160_CDS_1, CLO1313_RS05155_CDS_1, CLO1313_RS05160_CDS_1, CLO1313_RS05690_CDS_1, CLO1313_RS05255_CDS_1

Subsystem: Folate Metabolism